1225197.5 (emmamglass/PATHGENN): Folate biosynthesis
Organism: Streptococcus mutans B04Sm5
13 reactions and 10 genes.
The model file names no subsystems; reactions are grouped by the subsystem or pathway that their identifiers have in BiGG, VMH, KEGG or MetaCyc, so a group may be only a fragment of its pathway.
The model names genes by KEGG entries, such as fva:FV113G1_34140. These are probably homologs, not this organism's own genes.

reaction | equation | compartment | EC | gene rule | PMID
rxn00302_c: Gtp 8,9-Hydrolase | H2O + GTP -> Formamidopyrimidine nucleoside triphosphate + H+ | cytosol | 3.5.4.16 | fva:FV113G1_34140 or smc:SmuNN2025_1053 | -
rxn03419_c: Formamidopyrimidine Nucleoside Triphosphate Amidohydrolase | H2O + Formamidopyrimidine nucleoside triphosphate <-> 2,5-Diaminopyrimidine nucleoside triphosphate + Formate + H+ | cytosol | 3.5.4.16 | fva:FV113G1_34140 or smc:SmuNN2025_1053 | -
rxn03421_c: 2,5-Diaminopyrimidine Nucleoside Triphosphate Mutase | 2,5-Diaminopyrimidine nucleoside triphosphate <-> 2,5-Diamino-6-(5'-triphosphoryl-3',4'-trihydroxy-2'-oxopentyl)- amino-4-oxopyrimidine | cytosol | 3.5.4.16 | fva:FV113G1_34140 or smc:SmuNN2025_1053 | -
rxn03174_c: 2-Amino-4-Hydroxy-6-(Erythro-1,2,3-Trihydroxypropyl) Dihydropteridine Triphosphate Hydrolase | 2,5-Diamino-6-(5'-triphosphoryl-3',4'-trihydroxy-2'-oxopentyl)- amino-4-oxopyrimidine -> 7,8-Dihydroneopterin 3'-triphosphate + H2O | cytosol | 3.5.4.16 | fva:FV113G1_34140 or smc:SmuNN2025_1053 | -
rxn02986_c: 2-Amino-4-Hydroxy-6-(Erythro-1,2,3-Trihydroxypropyl) Dihydropteridine Triphosphate Lyase | 7,8-Dihydroneopterin 3'-triphosphate <-> Triphosphate + 6-Pyruvoyltetrahydropterin | cytosol | 4.2.3.12 | smj:SMULJ23_1105 | -
rxn16806_c: 7,8-Dihydroneopterin 3'-Triphosphate Acetaldehyde-Lyase (6-Carboxy-5,6,7,8-Tetrahydropterin And Triphosphate-Forming) | H2O + 7,8-Dihydroneopterin 3'-triphosphate <-> 2-amino-4-oxo-3,4,5,6,7,8-hexahydropteridine-6-carboxylate + H+ + Acetaldehyde + Triphosphate | cytosol | 4.1.2.50 | smj:SMULJ23_1105 | -
rxn16824_c: 7-carboxy-7-carbaguanine:ammonia ligase (ADP-forming) | 2-amino-4-oxo-4,7-dihydro-3H-pyrrolo[2,3-d]pyrimidine-5-carboxylate + ATP + NH3 -> 7-Cyano-7-deazaguanine + H2O + ADP + Phosphate + H+ | cytosol | 6.3.4.20 | smc:SmuNN2025_1106 | -
rxn24829_c: Molybdenum Cofactor Biosynthesis Protein 1 | H2O + GTP -> 8-amino-2,12,12-trihydroxy-4,4a,5a,6,9,10,11,11a,12,12a-decahydro-[1,3,2]dioxaphosphinino[4',5':5,6]pyrano[3,2-g]pteridine 2-oxide + PPi + H+ | cytosol | 4.1.99.18 | mtuh:I917_06110 | -
rxn30368_c: Dihydroneopterin Aldolase | Dihydroneopterin <-> Glycolaldehyde + 6-hydroxymethyl dihydropterin | cytosol | 4.1.2.25 | smu:SMU_970 | -
rxn30396_c: 2-amino-4-hydroxy-6-hydroxymethyldihydropteridine diphosphokinase | 6-hydroxymethyl dihydropterin + ATP <-> 2-Amino-4-hydroxy-6-hydroxymethyl-7-8-dihydropteridinediphosphate + AMP + 2 H+ | cytosol | 2.7.6.3 | smu:SMU_971 | -
rxn30380_c: (2-amino-4-hydroxy-7,8-dihydropteridin-6-yl)methyl-diphosphate:4-aminobenzoate 2-amino-4-hydroxydihydropteridine-6-methenyltransferase | ABEE + 2-Amino-4-hydroxy-6-hydroxymethyl-7-8-dihydropteridinediphosphate -> PPi + Dihydropteroate | cytosol | 2.5.1.15 | smu:SMU_969 | -
rxn19488_c: 7,8-dihydrofolate synthetase | Dihydropteroate + ATP + L-Glutamate -> Dihydrofolate + ADP + Phosphate + H+ | cytosol | 6.3.2.12, 6.3.2.17 | smu:SMU_839 or smj:SMULJ23_1062 | -
rxn30369_c: 2-Amino-4-hydroxy-6-hydroxymethyl-7,8-dihydropteridine:4- | ABEE + 6-hydroxymethyl dihydropterin <-> H2O + Dihydropteroate | cytosol | 2.5.1.15 | smu:SMU_969 | -